SRR9220374.asm1 (Gibbons-Lab/2021_microbiome_course_data): Tyrosine metabolism
Organism: an organism or community that the file does not name
5 reactions and 3 genes.
The model file names no subsystems; reactions are grouped by the subsystem or pathway that their identifiers have in BiGG, VMH, KEGG or MetaCyc, so a group may be only a fragment of its pathway.

- Homogentisate + O2 → 4 Maleylacetoacetate + H+ in the cytosol. Homogentisateoxygen 1 2 oxidoreductase  decyclizing (EC 1.13.11.5), no gene assigned.
- 4 Maleylacetoacetate → 4 Fumarylacetoacetate in the cytosol. Maleylacetoacetate isomerase (EC 5.2.1.2), encoded by k141_47_219.
- 4 Fumarylacetoacetate + H2O → Acetoacetate + Fumarate + H+ in the cytosol. Fumarylacetoacetase (EC 3.7.1.2), no gene assigned.
- 2-Hydroxyhepta-2-4-dienedioate ⇌ 2-Oxohept-3-ene-1,7-dioate in the cytosol. 2-hydroxyhepta-2,4-diene-1,7-dioate isomerase, encoded by k141_51_311.
- 2-Oxohept-3-ene-1,7-dioate + H2O → 2,4-Dihydroxyhept-2-enedioate in the cytosol. 2-oxo-hept-3-ene-1,7-dioate hydratase (EC 4.2.1.-), encoded by k141_80_142.